Cardiolipin Biosynthesis CL(a-15:0/16:0/16:0/i-19:0) (SMP0685250)

Organism: Rattus norvegicus
Category: Metabolite Pathway / Metabolic
Propagated by homology from SMP0234895

Summary:
Cardiolipin (CL) is an important component of the inner mitochondrial membrane where it constitutes about 20% of the total lipid composition. It is essential for the optimal function of numerous enzymes that are involved in mitochondrial energy metabolism (Wikipedia). Cardiolipin biosynthesis occurs mainly in the mitochondria, but there also exists an alternative synthesis route for CDP-diacylglycerol that takes place in the endoplasmic reticulum. This second route may supplement this pathway. All membrane-localized enzymes are coloured dark green in the image. First, dihydroxyacetone phosphate (or glycerone phosphate) from glycolysis is used by the cytosolic enzyme glycerol-3-phosphate dehydrogenase [NAD(+)] to synthesize sn-glycerol 3-phosphate. Second, the mitochondrial outer membrane enzyme glycerol-3-phosphate acyltransferase esterifies an acyl-group to the sn-1 position of sn-glycerol 3-phosphate to form 1-acyl-sn-glycerol 3-phosphate (lysophosphatidic acid or LPA). Third, the enzyme 1-acyl-sn-glycerol-3-phosphate acyltransferase converts LPA into phosphatidic acid (PA or 1,2-diacyl-sn-glycerol 3-phosphate) by esterifying an acyl-group to the sn-2 position of the glycerol backbone. PA is then transferred to the inner mitochondrial membrane to continue cardiolipin synthesis. Fourth, magnesium-dependent phosphatidate cytidylyltransferase catalyzes the conversion of PA into CDP-diacylglycerol. Fifth, CDP-diacylglycerol--glycerol-3-phosphate 3-phosphatidyltransferase synthesizes phosphatidylglycerophosphate (PGP). Sixth, phosphatidylglycerophosphatase and protein-tyrosine phosphatase dephosphorylates PGP to form phosphatidylglycerol (PG). Last, cardiolipin synthase catalyzes the synthesis of cardiolipin by transferring a phosphatidyl group from a second CDP-diacylglycerol to PG. It requires a divalent metal cation cofactor.

References:
PMID 15057822, PMID 22673903, PMID 15489334, PMID 15632090